Pyruvate metabolism in Escherichia coli MP021552 7
Subsystem of AGORA2 Escherichia coli MP021552 7, a genome-scale metabolic model of Escherichia coli MP021552 7, version 2.01. It holds 34 reactions and 68 genes.

1. S-(2-Hydroxyacyl)glutathione hydrolase (2HAGH)
   H2O + S-(2-Hydroxyacyl)glutathione ⇌ 2-Hydroxy carboxylate + Reduced glutathione  (cytosol)
   Genes: WP_001679482.1

2. Lactoylglutathione Lyase (LGTHL), EC 4.4.1.5
   Reduced glutathione + methylglyoxal → (R)-S-lactoylglutathionate(1-)  (cytosol)
   Genes: ECMP0215527_RS12895 or WP_001237796.1

3. Hydroxyacylglutathione Hydrolase (GLYOX), EC 3.1.2.6
   H2O + (R)-S-lactoylglutathionate(1-) → Reduced glutathione + H+ + D-lactate  (cytosol)
   Genes: (ECMP0215527_RS04245 or WP_001052721.1) or WP_001679482.1

4. D-Lactate dehydrogenase irreversible (D_LACD), EC 1.1.2.4, 1.1.2.5
   2 Ferricytochrome c + D-lactate → 2 Ferrocytochrome C + 2 H+ + Pyruvate  (cytosol)
   Genes: ECMP0215527_RS15495 or WP_001485916.1 or ECMP0215527_RS11505

5. 4-hydroxy-2-oxohexanoate pyruvate-lyase (propanal-forming) (HOHPL)
   Propanal + Pyruvate ⇌ 4-Hydroxy-2-oxohexanoate  (cytosol)
   Genes: WP_001678071.1 or ECMP0215527_RS04885

6. D-Lactate Dehydrogenase (LDH_D), EC 1.1.1.28
   D-lactate + NAD+ ⇌ H+ + NADH + Pyruvate  (cytosol)
   Genes: (WP_001485916.1 or ECMP0215527_RS11505 or ECMP0215527_RS15495) or (ECMP0215527_RS11505 or WP_001485916.1 or ECMP0215527_RS15495)

7. pyruvate formate lyase (PFL), EC 2.3.1.54
   CoA + Pyruvate → Acetyl-CoA + Formate  (cytosol)
   Genes: (ECMP0215527_RS08420 or ECMP0215527_RS25515 or ECMP0215527_RS20960) or (ECMP0215527_RS07935 or ECMP0215527_RS08415 or ECMP0215527_RS25520)

8. acetaldehyde dehydrogenase (acetylating) (ACALD), EC 1.2.1.10
   Acetaldehyde + CoA + NAD+ ⇌ Acetyl-CoA + H+ + NADH  (cytosol)
   Genes: WP_000044302.1 or ECMP0215527_RS17150 or ECMP0215527_RS10815

9. Acetyl-CoA:carbon-dioxide ligase (ADP-forming) (ACCOACL), EC 6.4.1.2
   Acetyl-CoA + Carboxybiotin-carboxyl-carrier protein → Holocarboxylase (biotin covalent bound to Lys residue of apoC) + Malonyl-CoA  (cytosol)
   Genes: ECMP0215527_RS16445 and ECMP0215527_RS04115

10. Pyruvate-flavodoxin oxidoreductase (EC 1.2.7.-) (POR4), EC 1.2.7.1
   Acetyl-CoA + CO2 + Reduced ferredoxin ⇌ CoA + Oxidized ferredoxin + H+ + Pyruvate  (cytosol)
   Genes: ECMP0215527_RS11490

11. pyruvate oxidase (POX), EC 1.2.2.2
   H2O + Pyruvate + Ubiquinone-8 → Acetate + CO2 + Ubiquinol-8  (cytosol)
   Genes: ECMP0215527_RS08255

12. acetate kinase (ACKr), EC 2.7.2.1
   Acetate + ATP ⇌ Acetyl phosphate + ADP  (cytosol)
   Genes: (ECMP0215527_RS20965 or ECMP0215527_RS16345 or WP_000095707.1) or (WP_001297162.1 or ECMP0215527_RS20965)

13. acylphosphatase (2) (ACYP_2), EC 3.6.1.7
   Acetyl phosphate + H2O → Acetate + H+ + phosphate  (cytosol)
   Genes: ECMP0215527_RS08760

14. Pyrophosphate:acetate phosphotransferase (PPIACPT)
   Acetate + Diphosphate → Acetyl phosphate + phosphate  (cytosol)
   Genes: WP_001678156.1 or WP_001461470.1 or ECMP0215527_RS04745 or ECMP0215527_RS05895 or WP_001678062.1

15. phosphotransacetylase (PTAr), EC 2.3.1.8
   Acetyl-CoA + phosphate ⇌ Acetyl phosphate + CoA  (cytosol)
   Genes: ECMP0215527_RS16350 or WP_000086722.1

16. pyruvate oxidase (PYROX), EC 1.2.3.3
   H+ + O2 + phosphate + Pyruvate → Acetyl phosphate + CO2 + Hydrogen peroxide  (cytosol)
   Genes: WP_001394014.1

17. Formate-hydrogen lyase (FHL), EC 1.2.1.2, 1.12.1.2
   Formate + H+ → CO2 + Hydrogen  (cytosol)

18. D-lactate dehydrogenase (LDH_D2), EC 1.1.2.4
   D-lactate + Ubiquinone-8 → Pyruvate + Ubiquinol-8  (cytosol)
   Genes: ECMP0215527_RS11505 or WP_001485916.1 or ECMP0215527_RS15495

19. L-Citramalyl-CoA hydro-lyase (3SCITMCOAHL)
   (3S)-citramalyl-CoA(5-) ⇌ H2O + itaconyl-CoA(5-)  (cytosol)
   Genes: ECMP0215527_RS24120

20. aldehyde dehydrogenase (aminoacetaldehyde, nad[c]) (AACGLYDH), EC 1.2.1.3
   Aminoacetaldehyde + H2O + NAD+ ⇌ Glycine + 2 H+ + NADH  (cytosol)
   Genes: WP_001678930.1 or WP_000183978.1 or WP_001678739.1 or WP_001075711.1

21. (R)-Acetoin racemase (ACTNR)
   (R)-Acetoin ⇌ (S)-Acetoin  (cytosol)
   Genes: ECMP0215527_RS22320 or WP_000816280.1

22. 2-Oxogluterate synthase (AKGS), EC 1.2.4.2, 1.8.1.4, 2.3.1.61
   CO2 + NADH + Succinyl-CoA → 2-Oxoglutarate + CoA + NAD+  (cytosol)
   Genes: ECMP0215527_RS06835 or ECMP0215527_RS06840

23. alcohol dehydrogenase (glycerol) (ALCD19), EC 1.1.1.1
   D-Glyceraldehyde + H+ + NADH ⇌ Glycerol + NAD+  (cytosol)
   Genes: WP_000737352.1 or ECMP0215527_RS04755 or ECMP0215527_RS11995 or ECMP0215527_RS27290 or ECMP0215527_RS10815 or WP_000855625.1 or ECMP0215527_RS23550

24. Lactaldehyde Dehydrogenase (LCADi), EC 1.2.1.22
   H2O + (S)-lactaldehyde + NAD+ → 2 H+ + L-lactate + NADH  (cytosol)
   Genes: ECMP0215527_RS23545 or ECMP0215527_RS11655

25. S lactate acetaldehyde lyase formate forming (LACL)
   L-lactate → Acetaldehyde + Formate  (cytosol)
   Genes: ECMP0215527_RS28135

26. L-Lactate dehydrogenase, irreversible (L_LACD)
   2 Ferricytochrome c + L-lactate → 2 Ferrocytochrome C + 2 H+ + Pyruvate  (cytosol)
   Genes: ECMP0215527_RS23655

27. L-Lactate dehydrogenase (ubiquinone) (L_LACD2), EC 1.1.2.3
   L-lactate + Ubiquinone-8 → Pyruvate + Ubiquinol-8  (cytosol)
   Genes: ECMP0215527_RS23655

28. L-Lactate dehydrogenase (menaquinone) (L_LACD3), EC 1.1.2.3
   L-lactate + Menaquinone 8 → Menaquinol 8 + Pyruvate  (cytosol)
   Genes: ECMP0215527_RS23655

29. Lactaldehyde reductase (glycolaldehyde) (LCAR2)
   glycolaldehyde + H+ + NADH ⇌ 1,2-Ethanediol + NAD+  (cytosol)
   Genes: WP_000013588.1 or ECMP0215527_RS18830

30. Malic Enzyme (NADP) (ME2), EC 1.1.1.40
   L-malate + NADP+ → CO2 + NADPH + Pyruvate  (cytosol)
   Genes: WP_001679223.1 or ECMP0215527_RS17195

31. Dihydroxyacetone phosphotransferase (DHAPT), EC 2.7.1.121
   glycerone + Phosphoenolpyruvate → Dihydroxyacetone phosphate + Pyruvate  (cytosol)
   Genes: ECMP0215527_RS10595 or ECMP0215527_RS10595 or ECMP0215527_RS10595 or ECMP0215527_RS10600 or ECMP0215527_RS10595 or ECMP0215527_RS10605

32. Methylglyoxal Synthase (MGSA), EC 4.2.3.3
   Dihydroxyacetone phosphate → methylglyoxal + phosphate  (cytosol)
   Genes: WP_000424181.1 or ECMP0215527_RS08730

33. phosphoenolpyruvate carboxylase (PPC), EC 4.1.1.31
   CO2 + H2O + Phosphoenolpyruvate → H+ + Oxaloacetate + phosphate  (cytosol)
   Genes: ECMP0215527_RS25540 or WP_001005579.1

34. Pyrophosphate:oxaloacetate carboxy-lyase (transphosphorylating) (PPIOAACL)
   Oxaloacetate + Diphosphate → CO2 + Phosphoenolpyruvate + phosphate  (cytosol)
   Genes: ECMP0215527_RS19555 or WP_000122080.1